# De Novo Triacylglycerol Biosynthesis TG(15:0/18:4(6Z,9Z,12Z,15Z)/22:2(13Z,16Z)) (SMP0064962, PW065972)

Organism: Mus musculus
Category: Metabolic

## Summary
A triglyceride (TG, triacylglycerol, TAG, or triacylglyceride) is an ester derived from glycerol and three fatty acids. Triglycerides are the main constituents of body fat in humans and other animals, as well as vegetable fat. They are also present in the blood to enable the bidirectional transference of adipose fat and blood glucose from the liver, and are a major component of human skin oils (Wikipedia). De novo biosynthesis of triglycerides is also known as the phosphatidic acid pathway, and it is mainly associated with the liver and adipose tissue. All membrane-localized enzymes are coloured dark green in the image. First, dihydroxyacetone phosphate (or glycerone phosphate) from glycolysis is used by the cytosolic enzyme glycerol-3-phosphate dehydrogenase [NAD(+)] to synthesize sn-glycerol 3-phosphate. Second, the mitochondrial outer membrane enzyme glycerol-3-phosphate acyltransferase esterifies an acyl-group to the sn-1 position of sn-glycerol 3-phosphate to form 1-acyl-sn-glycerol 3-phosphate (lysophosphatidic acid or LPA). The next three steps are localized to the endoplasmic reticulum membrane. The enzyme 1-acyl-sn-glycerol-3-phosphate acyltransferase converts LPA into phosphatidic acid (1,2-diacyl-sn-glycerol 3-phosphate) by esterifying an acyl-group to the sn-2 position of the glycerol backbone. Next, magnesium-dependent phosphatidate phosphatase catalyzes the conversion of phosphatidic acid into diacylglycerol. Last, the enzyme diacylglycerol O-acyltransferase synthesizes triacylglycerol from diacylglycerol and a fatty acyl-CoA.

## Reactions and transport
1. NADH + Dihydroxyacetone phosphate + Hydrogen Ion => NAD + Glycerol 3-phosphate; catalyst: Glycerol-3-phosphate dehydrogenase [NAD(+)], cytoplasmic (Gpd1)
2. Pentadecanoyl-CoA + Glycerol 3-phosphate => Coenzyme A + LPA(15:0/0:0); catalyst: Glycerol-3-phosphate acyltransferase 1, mitochondrial (Gpam)
3. Transport: LPA(15:0/0:0) [Mitochondrial Outer Membrane] => LPA(15:0/0:0) [Endoplasmic Reticulum Membrane]
4. LPA(15:0/0:0) + Stearidonoyl-CoA => Coenzyme A + PA(15:0/18:4(6Z,9Z,12Z,15Z)); catalyst: 1-acyl-sn-glycerol-3-phosphate acyltransferase beta (Agpat2)
5. Water + PA(15:0/18:4(6Z,9Z,12Z,15Z)) => DG(15:0/18:4(6Z,9Z,12Z,15Z)/0:0) + Phosphate; catalyst: Phosphatidate phosphatase LPIN1 (Lpin1)
6. DG(15:0/18:4(6Z,9Z,12Z,15Z)/0:0) + Docosadienoyl-CoA => Coenzyme A + TG(15:0/18:4(6Z,9Z,12Z,15Z)/22:2(13Z,16Z)); catalyst: Diacylglycerol O-acyltransferase 1 (Dgat1)

## Linked pathways
Glycolysis via Dihydroxyacetone phosphate

## Proteins
Diacylglycerol O-acyltransferase 1 (Dgat1, Q9Z2A7); Glycerol-3-phosphate acyltransferase 1, mitochondrial (Gpam, Q61586); Phosphatidate phosphatase LPIN1 (Lpin1, Q91ZP3); 1-acyl-sn-glycerol-3-phosphate acyltransferase beta (Agpat2, Q8K3K7); Glycerol-3-phosphate dehydrogenase [NAD(+)], cytoplasmic (Gpd1, P13707)

## Metabolites
Coenzyme A; DG(15:0/18:4(6Z,9Z,12Z,15Z)/0:0); Dihydroxyacetone phosphate; Docosadienoyl-CoA; Glycerol 3-phosphate; Hydrogen Ion; LPA(15:0/0:0); NAD; NADH; PA(15:0/18:4(6Z,9Z,12Z,15Z)); Pentadecanoyl-CoA; Phosphate; Stearidonoyl-CoA; TG(15:0/18:4(6Z,9Z,12Z,15Z)/22:2(13Z,16Z)); Water